Cysteine Metabolism in Achromobacter xylosoxidans
Subsystem of Achromobacter xylosoxidans GCA_022444285.1 (cristalzucsd/Achromobacter_xylosoxidans), a genome-scale metabolic model of Achromobacter xylosoxidans. It holds 13 reactions and 31 genes.
The model file names no subsystems; reactions are grouped by the subsystem or pathway that their identifiers have in BiGG, VMH, KEGG or MetaCyc, so a group may be only a fragment of its pathway.

1. Serine O-acetyltransferase, EC 2.3.1.30
   L-Serine + Acetyl-CoA <=> O-Acetyl-L-serine + CoA  (cytoplasm)
   Genes: G_MCH1986936__46__1

2. Cysteine synthase, EC 2.5.1.47, 2.5.1.65
   Hydrogen sulfide + O-Acetyl-L-serine => Acetate + H+ + L-Cysteine  (cytoplasm)
   Genes: G_MCH1988053__46__1

3. Cysteine Desulfhydrase, EC 4.4.1.28, 4.4.1.8, 4.4.1.1
   L-Cysteine + H2O => Ammonium + Hydrogen sulfide + Pyruvate  (cytoplasm)
   Genes: G_MCH1989557__46__1 or G_MCH1986732__46__1 or G_MCH1987939__46__1 or G_MCH1985814__46__1

4. Cysteine transaminase, EC 2.6.1.3, 2.6.1.1
   2-Oxoglutarate + L-Cysteine => L-Glutamate + Mercaptopyruvate  (cytoplasm)
   Genes: G_MCH1990844__46__1 or G_MCH1985976__46__1 or G_MCH1989234__46__1 or G_MCH1989744__46__1 or G_MCH1986727__46__1 or G_MCH1986727__46__1 or G_MCH1989849__46__1 or G_MCH1989379__46__1 or G_MCH1985043__46__1 or G_MCH1989914__46__1 or G_MCH1989914__46__1 or G_MCH1989341__46__1 or G_MCH1985803__46__1

5. 3-mercaptopyruvate sulfurtransferase, EC 2.8.1.2
   Hydrogen cyanide + Mercaptopyruvate => Thiocyanate + H+ + Pyruvate  (cytoplasm)
   Genes: G_MCH1988058__46__1

6. Alanyl aminopeptidase (cys-gly), EC 3.4.11.2, 3.4.13.18, 3.4.11.23, 3.4.11.1, 3.4.13.-
   Cys Gly + H2O => L-Cysteine + Glycine  (cytoplasm)
   Genes: G_MCH1990287__46__1 or G_MCH1989877__46__1 or G_MCH1987892__46__1 or G_MCH1987226__46__1

7. D-cysteine desulfhydrase, EC 4.4.1.15
   D-Cysteine + H2O => Ammonium + Hydrogen sulfide + Pyruvate  (cytoplasm)
   Genes: G_MCH1990097__46__1

8. Sulfate adenyltransferase, EC 2.7.7.4
   ATP + H2O + Sulfate + GTP => Phosphate + GDP + Diphosphate + Adenosine 5'-phosphosulfate  (cytoplasm)
   Genes: G_MCH1988036__46__1 and G_MCH1988035__46__1

9. Adenylyl-sulfate kinase, EC 2.7.1.25
   ATP + Adenosine 5'-phosphosulfate => H+ + ADP + 3'-Phosphoadenylyl sulfate  (cytoplasm)

10. Phosphoadenylyl-sulfate reductase (thioredoxin), EC 1.8.4.8
   3'-Phosphoadenylyl sulfate + Reduced thioredoxin => 2 H+ + Sulfite + Oxidized thioredoxin + Adenosine 3',5'-bisphosphate  (cytoplasm)
   Genes: (G_MCH1988037__46__1 and G_MCH1985419__46__1) or G_MCH1986824__46__1

11. 3',5'-bisphosphate nucleotidase, EC 3.1.3.7, 3.1.3.97
   Adenosine 3',5'-bisphosphate + H2O => Phosphate + AMP  (cytoplasm)

12. Sulfite reductase (NADPH2), EC 1.8.1.2
   5 H+ + Sulfite + 3 NADPH => Hydrogen sulfide + 3 NADP+ + 3 H2O  (cytoplasm)
   Genes: G_MCH1988621__46__1

13. Phosphoadenylyl-sulfate reductase (glutaredoxin), EC 1.8.4.8
   Glutaredoxin (reduced) + 3'-Phosphoadenylyl sulfate => 2 H+ + Sulfite + Adenosine 3',5'-bisphosphate + Glutaredoxin (oxidized)  (cytoplasm)
   Genes: (G_MCH1988037__46__1 and G_MCH1990122__46__1) or (G_MCH1988632__46__1 and G_MCH1988037__46__1)